One subsystem of AGORA2 Acinetobacter johnsonii CIP 64 6, a genome-scale metabolic model of Acinetobacter johnsonii CIP 64 6, version 2.01: 42 reactions and 38 genes.

- 2 Atrazine + O2 <=> 2 Acetone + 2 Deisopropylatrazine in the cytosol. Atrazine: acetone transferase, encoded by WP_004693335.1.
- 2 Deethylatrazine + O2 <=> 2 Acetone + 2 Deisopropyldeethylatrazine in the cytosol. Deethylatrazine monooxygenase, encoded by WP_004693335.1.
- 2 Deisopropylatrazine + O2 <=> 2 Acetaldehyde + 2 Deisopropyldeethylatrazine in the cytosol. Deisopropylatrazine monooxygenase, encoded by WP_004693335.1.
- 2 Atrazine + O2 <=> 2 Acetaldehyde + 2 Deethylatrazine in the cytosol. Atrazine: Deethylatrazine methyltransferase, encoded by WP_004693335.1.
- Aldophosphamide + proton + Nicotinamide adenine dinucleotide - reduced <=> Alcophosphamide + Nicotinamide adenine dinucleotide in the cytosol. alcophosphamide:NAD+ oxidoreductase, encoded by F986_RS12105 or F986_RS16155 or F986_RS15770 or F986_RS03205.
- 1,4-Benzenedicarboxylic acid + proton + Nicotinamide adenine dinucleotide - reduced + O2 => (3S,4R)-3,4-Dihydroxycyclohexa-1,5-diene-1,4-dicarboxylate + Nicotinamide adenine dinucleotide in the cytosol. benzene-1,4-dicarboxylate, NADH:oxygen oxidoreductase, encoded by WP_004691335.1.
- Water + Nicotinamide adenine dinucleotide + o-Formylbenzoic acid <=> 2 proton + Nicotinamide adenine dinucleotide - reduced + Phthalate in the cytosol. 2-carboxybenzaldehyde dehydrogenase, encoded by WP_004692521.1 or F986_RS04360.
- Cyclohexylamine + Water + O2 => Cyclohexanone + Hydrogen peroxide + Ammonium in the cytosol. Cyclohexylamine:oxygen oxidoreductase (deaminating), encoded by F986_RS07855 or WP_017397087.1.
- 6-Oxohexanoate + proton <=> Cyclohexan-1,2-dione + Water in the cytosol. cyclohexane-1,2-dione acylhydrolase (decyclizing), encoded by WP_004694623.1 or F986_RS10040.
- Acetyl-CoA + Chloramphenicol <=> Chloramphenicol 3-acetate + Coenzyme A in the cytosol. Acetyl-CoA:chloramphenicol O3-acetyltransferase, encoded by WP_004692437.1 or F986_RS04120.
- Cyclohexane + proton + Nicotinamide adenine dinucleotide - reduced + O2 => Cyclohexanol + Water + Nicotinamide adenine dinucleotide in the cytosol. Cyclohexane Reductase (NADH), encoded by WP_004693335.1.
- cis-2-Chlorodienelactone <=> trans-2-Chlorodienelactone in the cytosol. cis-2-Chloro-4-carboxymethylenebut-2-en-1,4-olide cis-trans-isomerase, encoded by F986_RS10045 or WP_004694626.1.
- proton + Nicotinamide adenine dinucleotide phosphate - reduced + O2 + Parachlorophenol => 4-Chlorocatechol + Water + Nicotinamide adenine dinucleotide phosphate in the cytosol. 4-chlorophenol,NADPH:oxygen oxidoreductase (6-hydroxylating), encoded by WP_035325388.1 or F986_RS15995 or F986_RS12330.
- cis-3-Chloro-2-propene-1-ol + Nicotinamide adenine dinucleotide <=> cis-3-Chloroallyl aldehyde + proton + Nicotinamide adenine dinucleotide - reduced in the cytosol. cis-3-Chloro-2-propene-1-ol:NAD+ oxidoreductase, encoded by F986_RS15770 or F986_RS03205 or F986_RS16155 or F986_RS12105.
- Dichloromethane + Water <=> 2 Hydrochloric Acid + formaldehyde in the cytosol. Dichloromethane chloride-lyase (chloride-hydrolysing), encoded by F986_RS15640 or F986_RS16340 or F986_RS15635.
- formaldehyde + Mycothiol + Nicotinamide adenine dinucleotide <=> proton + Nicotinamide adenine dinucleotide - reduced + S-Formylmycothiol in the cytosol. formaldehyde:NAD+ oxidoreductase (mycothiol-formylating), encoded by F986_RS04360 or WP_004692521.1.
- 2,4-Dichlorophenol + proton + Nicotinamide adenine dinucleotide phosphate - reduced + O2 => 3,5-Dichlorocatechol + Water + Nicotinamide adenine dinucleotide phosphate in the cytosol. 2,4-dichlorophenol,NADPH:oxygen oxidoreductase(6-hydroxylating), encoded by WP_035325388.1 or F986_RS12330 or F986_RS15995.
- 2,4-Dihydroxyacetophenone + O2 <=> 4-hydroxybenzoate + Formate + 2 proton in the cytosol. 2,4-dihydroxyacetophenone oxidoreductase (C-C-bond-cleaving), encoded by F986_RS12715.
- 5,6-Dihydro-5-fluorouracil + Water <=> alpha-Fluoro-beta-ureidopropionic acid + proton in the cytosol. 5,6-dihydro-5-fluorouracil amidohydrolase, encoded by F986_RS16655.
- 5-Deoxy-5-fluorocytidine + Water + proton <=> 5-Deoxy-5-fluorouridine + Ammonium in the cytosol. 5-deoxy-5-fluorocytidine aminohydrolase, encoded by F986_RS09290.
- Fluoroacetaldehyde + Water + Nicotinamide adenine dinucleotide <=> Fluoroacetate + 2 proton + Nicotinamide adenine dinucleotide - reduced in the cytosol. fluoroacetaldehyde:NAD+ oxidoreductase, encoded by WP_004694757.1.
- 5-Fluorouracil + proton + 5-Phospho-alpha-D-ribose 1-diphosphate <=> 5-Fluorouridine monophosphate + Diphosphate in the cytosol. 5-fluorouridine monophosphate:diphosphate phospho-alpha-D-ribosyl-transferase, encoded by F986_RS14355 or WP_004696272.1.
- ATP + Guanidinoethyl methyl phosphate <=> ADP + proton + N-Phosphoguanidinoethyl methyl phosphate in the cytosol. ATP:guanidinoethyyl-methyl-phosphate phosphotransferase, encoded by F986_RS03095 or F986_RS09400.
- Chloral Hydrate + proton + Nicotinamide adenine dinucleotide - reduced => Trichloroethanol + Water + Nicotinamide adenine dinucleotide in the cytosol. Trichloroethanol:NAD+ Oxidoreductase (EC 1.1.1.1), encoded by F986_RS12105 or F986_RS16155 or F986_RS15770 or F986_RS03205.
- 2-Hydroxy-4-hydroxymethyl-benzaldehyde + Water + Nicotinamide adenine dinucleotide <=> 4-Hydroxymethylsalicylate + 2 proton + Nicotinamide adenine dinucleotide - reduced in the cytosol. 4-Hydroxymethylsalicylaldehyde: NAD+ Oxidoreductase, encoded by WP_004692521.1 or F986_RS04360.
- 1-Hydroxy-2-naphthaldehyde + Water + Nicotinamide adenine dinucleotide <=> 1-Hydroxy-2-naphthoate + 2 proton + Nicotinamide adenine dinucleotide - reduced in the cytosol. 1-Hydroxy-2-naphthaldehyde: NAD+ Oxidoreductase, encoded by WP_004692521.1 or F986_RS04360.
- 6-Oxo-2-hydroxycyclohexane-1-carboxyl-CoA + Water <=> 3-Hydroxypimelyl-CoA + proton in the cytosol. 2-hydroxy-6-oxocyclohexane-1-carbonyl-CoA hydrolase (decyclizing), encoded by F986_RS10900 or WP_004694985.1.
- 4-Hydroxy-5-phenyltetrahydro-1,3-oxazin-2-one + Nicotinamide adenine dinucleotide <=> 5-Phenyl-1,3-oxazinane-2,4-dione + proton + Nicotinamide adenine dinucleotide - reduced in the cytosol. 4-hydroxy-5-phenyltetrahydro-1,3-oxazin-2-one:NAD+ oxidoreductase, encoded by F986_RS12105 or F986_RS15770 or F986_RS03205 or F986_RS16155.
- 3-Isopropylbut-3-enoyl-CoA + Water <=> 3-Isopropylbut-3-enoic acid + Coenzyme A + 2 proton in the cytosol. 3-Isopropylbut-3-enoyl-CoA thioesterase, encoded by F986_RS10900 or WP_004694985.1.
- 2-Oxocyclohexane-1-carbonyl-CoA + Water <=> 2 proton + Pimeloyl-CoA in the cytosol. 2-Ketocyclohexane-1-carboxyl-CoA Hydrolase, encoded by F986_RS10900 or WP_004694985.1.
- ATP + Deoxy-5-methylcytidylate <=> 5-Methyldeoxycytidine diphosphate + ADP in the cytosol. ATP:5-methyldeoxycytidine-5-phosphate phosphotransferase, encoded by WP_004696558.1.
- Water + 2-Hydroxy-3-methylbenzaldehyde + Nicotinamide adenine dinucleotide <=> 3-Methylsalicylate + 2 proton + Nicotinamide adenine dinucleotide - reduced in the cytosol. 3-Methylsalicylaldehyde: NAD+ Oxidoreductase, encoded by WP_004692521.1 or F986_RS04360.
- 1-Naphthaldehyde + Water + Nicotinamide adenine dinucleotide <=> alpha-Naphthoic acid + 2 proton + Nicotinamide adenine dinucleotide - reduced in the cytosol. 1-Naphthaldehyde: NAD+ Oxidoreductase, encoded by WP_004692521.1 or F986_RS04360.
- 2-Naphthaldehyde + Water + Nicotinamide adenine dinucleotide <=> beta-Naphthoic acid + 2 proton + Nicotinamide adenine dinucleotide - reduced in the cytosol. 2-Naphthaldehyde: NAD+ Oxidoreductase, encoded by F986_RS04360 or WP_004692521.1.
- Water + Penicillin <=> proton + Penicilloic acid in the cytosol. Penicillin hydrolase, encoded by F986_RS16655.
- Water + Pentanamide <=> Valeric Acid + Ammonium in the cytosol. Pentanamide amidohydrolase, encoded by F986_RS11795 or WP_004695355.1.
- Water + Penicillin G => Benzylpenicilloic acid + proton in the cytosol. Penicillin G Hydrolase, encoded by F986_RS16655.
- 2-Phenyl-1,3-propanediol monocarbamate + Nicotinamide adenine dinucleotide <=> 3-Carbamoyl-2-phenylpropionaldehyde + proton + Nicotinamide adenine dinucleotide - reduced in the cytosol. 2-phenyl-1,3-propanediol monocarbamate:NAD+ oxidoreductase, encoded by F986_RS16155 or F986_RS03205 or F986_RS15770 or F986_RS12105.
- Nicotinamide adenine dinucleotide + trans-3-Chloro-2-propene-1-ol <=> proton + Nicotinamide adenine dinucleotide - reduced + trans-3-Chloroallyl aldehyde in the cytosol. trans-3-Chloro-2-propene-1-ol:NAD+ oxidoreductase, encoded by F986_RS12105 or F986_RS03205 or F986_RS15770 or F986_RS16155.
- Hydroxymethylbenzene|Phenylcarbinol|Phenylmethanol|Benzenemethanol|alpha-Hydroxytoluene|Benzyl alcohol + Oxidized ferredoxin + Water <=> Reduced ferredoxin + O2 + Toluene in the cytosol. toluene, ferredoxin:oxygen oxidoreductase, encoded by WP_004693335.1.
- 6-Thioinosine 5-monophosphate + Water + Nicotinamide adenine dinucleotide <=> 6-Thioxanthine 5-monophosphate + proton + Nicotinamide adenine dinucleotide - reduced in the cytosol. 6-thioinosine 5-monophosphate:NAD+ oxidoreductase, encoded by WP_004691717.1.
- ATP + Viomycin <=> ADP + proton + O-Phosphoviomycin in the cytosol. ATP:viomycin O-phosphotransferase, encoded by WP_026056375.1 or F986_RS12550.

Genes: WP_004693335.1, F986_RS12105, F986_RS16155, F986_RS15770, F986_RS03205, WP_004691335.1, WP_004692521.1, F986_RS04360, F986_RS07855, WP_017397087.1, WP_004694623.1, F986_RS10040, WP_004692437.1, F986_RS04120, F986_RS10045, WP_004694626.1, WP_035325388.1, F986_RS15995, F986_RS12330, F986_RS15640, F986_RS16340, F986_RS15635, F986_RS12715, F986_RS16655, F986_RS09290, WP_004694757.1, F986_RS14355, WP_004696272.1, F986_RS03095, F986_RS09400, F986_RS10900, WP_004694985.1, WP_004696558.1, F986_RS11795, WP_004695355.1, WP_004691717.1, WP_026056375.1, F986_RS12550

Subsystem: Xenobiotics metabolism